A KEGG organism pathway
Organism: Yersinia pestis D106004 (Prokaryotes > Bacteria > Enterobacteria > Yersinia)
The steps and any description are KEGG's general ones. This genome's genes are matched to them by orthology.

Reaction sequence 1
1) Sulfate <=> Adenylyl sulfate. ATP + Sulfate <=> Diphosphate + Adenylyl sulfate (R00529, EC 2.7.7.4). Catalysed by sulfate adenylyltransferase subunit 1: cysN (YPD4_2950); sulfate adenylyltransferase subunit 2: cysD (YPD4_2951).
2) Adenylyl sulfate => 3'-Phosphoadenylyl sulfate. ATP + Adenylyl sulfate <=> ADP + 3'-Phosphoadenylyl sulfate (R00509, EC 2.7.1.25). Catalysed by adenylylsulfate kinase: cysC (YPD4_2949).
3) 3'-Phosphoadenylyl sulfate => Sulfite. Thioredoxin + 3'-Phosphoadenylyl sulfate <=> Thioredoxin disulfide + Sulfite + Adenosine 3',5'-bisphosphate (R02021, EC 1.8.4.8). Catalysed by phosphoadenosine phosphosulfate reductase: YPD4_2954.
4) Sulfite <=> Hydrogen sulfide. Hydrogen sulfide + 3 NADP+ + 3 H2O <=> Sulfite + 3 NADPH + 3 H+ (R00858, EC 1.8.1.2). Catalysed by sulfite reductase (NADPH) flavoprotein alpha-component: cysJ (YPD4_2956); sulfite reductase (NADPH) hemoprotein beta-component: cysI (YPD4_2955).

Reaction sequence 2
1) L-Serine => O-Acetyl-L-serine. L-Serine + Acetyl-CoA <=> O-Acetyl-L-serine + CoA (R00586, EC 2.3.1.30). Catalysed by serine O-acetyltransferase: cysE (YPD4_0064).
2) O-Acetyl-L-serine + Hydrogen sulfide => L-Cysteine. O-Acetyl-L-serine + Hydrogen sulfide <=> L-Cysteine + Acetate (R00897, EC 2.5.1.47). Catalysed by cysteine synthase: YPD4_2758, cysK (YPD4_2622), YPD4_3536.

Further reactions
  3'-Phosphoadenylyl sulfate => Adenylyl sulfate. 3'-Phosphoadenylyl sulfate + H2O <=> Adenylyl sulfate + Orthophosphate (R00508, EC 3.1.3.7). Catalysed by 3'(2'), 5'-bisphosphate nucleotidase: YPD4_3226.
  O-Succinyl-L-homoserine + Hydrogen sulfide => Succinate + L-Homocysteine. O-Succinyl-L-homoserine + Hydrogen sulfide <=> L-Homocysteine + Succinate (R01288, EC 2.5.1.48). Catalysed by cystathionine gamma-synthase: YPD4_0099.
  Dimethyl sulfoxide => Dimethyl sulfide. Dimethyl sulfide + Menaquinone + H2O <=> Dimethyl sulfoxide + Menaquinol (R09501, EC 1.8.5.3). Catalysed by anaerobic dimethyl sulfoxide reductase subunit A: dmsA (YPD4_2914), dmsA (YPD4_2596); anaerobic dimethyl sulfoxide reductase subunit B: dmsB (YPD4_2913), dmsB (YPD4_2597); anaerobic dimethyl sulfoxide reductase subunit C: dmsC (YPD4_2912), dmsC (YPD4_2598).
  Thiosulfate => Sulfite. Thiosulfate + Cyanide ion <=> Sulfite + Thiocyanate (R01931, EC 2.8.1.1). Catalysed by thiosulfate/3-mercaptopyruvate sulfurtransferase: YPD4_1062; thiosulfate sulfurtransferase: glpE (YPD4_0106).
  L-Homoserine => O-Succinyl-L-homoserine. Succinyl-CoA + L-Homoserine <=> CoA + O-Succinyl-L-homoserine (R01777, EC 2.3.1.46). Catalysed by homoserine O-succinyltransferase/O-acetyltransferase: metA (YPD4_3281).
  Taurine => Sulfite. Taurine + 2-Oxoglutarate + Oxygen <=> Sulfite + Aminoacetaldehyde + Succinate + CO2 (R05320, EC 1.14.11.17). Catalysed by taurine dioxygenase: tauD (YPD4_0162).
  Alkanesulfonate => Sulfite. Alkanesulfonate + Reduced FMN + Oxygen <=> Aldehyde + FMN + Sulfite + H2O (R07210, EC 1.14.14.5). Catalysed by FMN reductase: ssuE (YPD4_3101); alkanesulfonate monooxygenase: ssuD (YPD4_3103).
  Methanesulfonic acid => Sulfite. Methanesulfonic acid + Reduced FMN + Oxygen <=> FMN + Sulfite + H2O + Formaldehyde (R10206, EC 1.14.14.34, 1.14.14.5). Catalysed by FMN reductase: ssuE; alkanesulfonate monooxygenase: ssuD.

Other genes on the map
  cysP (YPD4_2642): thiosulfate-binding protein [K02048]
  sbp1 (YPD4_0073): exported sulfate-binding protein [K23163]
  cysT (YPD4_2641): sulfate transport system permease protein CysT [K02046]
  cysW (YPD4_2640): sulfate transport system permease protein CysW [K02047]
  cysA (YPD4_2639): sulfate transport ATP-binding protein [K02045; EC 7.3.2.3]
  tauA (YPD4_0159): putative taurine-binding periplasmic protein precursor [K15551]
  tauC (YPD4_0161): putative taurine transport system permease protein [K15552]
  tauB (YPD4_0160): putative taurine transport ATP-binding protein [K10831; EC 7.6.2.7]
  ssuA (YPD4_3102): solute-binding periplasmic protein of aliphatic sulfonates, ABC transporter [K15553]
  ssuC (YPD4_3104): putative aliphatic sulfonates transport permease protein [K15554]
  ssuB (YPD4_3105): putative aliphatic sulfonates transport ATP-binding protein [K15555; EC 7.6.2.14]

This pathway is Sulfur metabolism - Yersinia pestis D106004.
KEGG pathway ypd00920
Class: Metabolism > Energy metabolism

Sulfur is an essential element for life and the metabolism of organic sulfur compounds plays an important role in the global sulfur cycle. Sulfur occurs in various oxidation states ranging from +6 in sulfate to -2 in sulfide (H2S). Sulfate reduction can occur in both an energy consuming assimilatory pathway and an energy producing dissimilatory pathway. The assimilatory pathway, which is found in a wide range of organisms, produces reduced sulfur compounds for the biosynthesis of S-containing amino acids and does not lead to direct excretion of sulfide. In the dissimilatory pathway, which is restricted to obligatory anaerobic bacterial and archaeal lineages, sulfate (or sulfur) is the terminal electron acceptor of the respiratory chain producing large quantities of inorganic sulfide. Both pathways start from the activation of sulfate by reaction with ATP to form adenylyl sulfate (APS). In the assimilatory pathway APS is converted to 3'-phosphoadenylyl sulfate (PAPS) and then reduced to sulfite, and sulfite is further reduced to sulfide by the assimilatory sulfite reductase. In the dissimilatory pathway APS is directly reduced to sulfite, and sulfite is further reduced to sulfide by the dissimilatory sulfite reductase. The capacity for oxidation of sulfur is quite widespread among bacteria and archaea, comprising phototrophs and chemolithoautotrophs. The SOX (sulfur-oxidation) system is a well-known sulfur oxidation pathway and is found in both photosynthetic and non-photosynthetic sulfur-oxidizing bacteria. Green sulfur bacteria and purple sulfur bacteria carry out anoxygenic photosynthesis with reduced sulfur compounds such as sulfide and elemental sulfur, as well as thiosulfate (in some species with the SOX system), as the electron donor for photoautotrophic growth. In some chemolithoautotrophic sulfur oxidizers (such as Thiobacillus denitrificans), it has been suggested that dissimilatory sulfur reduction enzymes operate in the reverse direction, forming a sulfur oxidation pathway from sulfite to APS and then to sulfate.

Modules complete in this genome
  Cysteine biosynthesis, serine => cysteine (M00021)
  Assimilatory sulfate reduction, sulfate => H2S (M00176)
